Transport in Borreliella burgdorferi B31
Subsystem of KBase model GCF_000008685.2, a genome-scale metabolic model of Borreliella burgdorferi B31. It holds 34 reactions and 16 genes.
The model file names no subsystems; reactions are grouped by the subsystem or pathway that their identifiers have in BiGG, VMH, KEGG or MetaCyc, so a group may be only a fragment of its pathway.

- H2O [cytosol] + ATP [cytosol] + L-alanylglycine [extracellular space] -> ADP [cytosol] + Phosphate [cytosol] + H+ [cytosol] + L-alanylglycine [cytosol]. oligopeptide-transporting ATPase (EC 3.6.3.23, 3.A.1.5.-), encoded by BB_0335 or (BB_0333 and BB_0746) or BB_0334 or (BB_0328 and BB_B16 and BB_0330 and BB_0329 and BB_A34).
- H2O [cytosol] + ATP [cytosol] + ala-L-Thr-L [extracellular space] -> ADP [cytosol] + Phosphate [cytosol] + H+ [cytosol] + ala-L-Thr-L [cytosol]. Dipeptide transport via ABC system (ala-thr) (EC 3.A.1.5.-), encoded by BB_0335 or (BB_0333 and BB_0746) or BB_0334 or (BB_0328 and BB_B16 and BB_0330 and BB_0329 and BB_A34).
- H2O [cytosol] + ATP [cytosol] + ala-L-glu-L [extracellular space] -> ADP [cytosol] + Phosphate [cytosol] + H+ [cytosol] + ala-L-glu-L [cytosol]. Dipeptide transport via ABC system (ala-glu) (EC 3.A.1.5.-), encoded by BB_0335 or (BB_0333 and BB_0746) or BB_0334 or (BB_0328 and BB_B16 and BB_0330 and BB_0329 and BB_A34).
- Phosphoenolpyruvate [cytosol] + Salicin [extracellular space] <-> Pyruvate [cytosol] + Salicin-6P [cytosol]. salicin transport via PEP:Pyr PTS, encoded by BB_0558.
- H+ [extracellular space] + chromate [cytosol] <-> H+ [cytosol] + chromate [extracellular space]. chromate transport out via proton antiport (EC 2.A.51.-.-), encoded by BB_0452.
- H2O [cytosol] + ATP [cytosol] + Cys-Gly [extracellular space] -> ADP [cytosol] + Phosphate [cytosol] + H+ [cytosol] + Cys-Gly [cytosol]. oligopeptide-transporting ATPase (EC 3.6.3.23, 3.A.1.5.-), encoded by BB_0335 or (BB_0333 and BB_0746) or BB_0334 or (BB_0328 and BB_B16 and BB_0330 and BB_0329 and BB_A34).
- H2O [cytosol] + ATP [cytosol] + Gly-Met [extracellular space] -> ADP [cytosol] + Phosphate [cytosol] + H+ [cytosol] + Gly-Met [cytosol]. oligopeptide-transporting ATPase (EC 3.6.3.23, 3.A.1.5.-), encoded by BB_0335 or (BB_0333 and BB_0746) or BB_0334 or (BB_0328 and BB_B16 and BB_0330 and BB_0329 and BB_A34).
- H2O [cytosol] + ATP [cytosol] + ala-L-asp-L [extracellular space] -> ADP [cytosol] + Phosphate [cytosol] + H+ [cytosol] + ala-L-asp-L [cytosol]. oligopeptide-transporting ATPase (EC 3.6.3.23, 3.A.1.5.-), encoded by BB_0335 or (BB_0333 and BB_0746) or BB_0334 or (BB_0328 and BB_B16 and BB_0330 and BB_0329 and BB_A34).
- H2O [cytosol] + ATP [cytosol] + Gly-Phe [extracellular space] -> ADP [cytosol] + Phosphate [cytosol] + H+ [cytosol] + Gly-Phe [cytosol]. Gly-Phe ABC transporters (EC 3.A.1.5.-), encoded by BB_0335 or (BB_0333 and BB_0746) or BB_0334 or (BB_0328 and BB_B16 and BB_0330 and BB_0329 and BB_A34).
- H2O [cytosol] + ATP [cytosol] + Gly-Cys [extracellular space] -> ADP [cytosol] + Phosphate [cytosol] + H+ [cytosol] + Gly-Cys [cytosol]. Gly-Cys ABC transporters (EC 3.A.1.5.-), encoded by BB_0335 or (BB_0333 and BB_0746) or BB_0334 or (BB_0328 and BB_B16 and BB_0330 and BB_0329 and BB_A34).
- H2O [cytosol] + ATP [cytosol] + Gly-Gln [extracellular space] -> ADP [cytosol] + Phosphate [cytosol] + H+ [cytosol] + Gly-Gln [cytosol]. oligopeptide-transporting ATPase (EC 3.6.3.23, 3.A.1.5.-), encoded by BB_0335 or (BB_0333 and BB_0746) or BB_0334 or (BB_0328 and BB_B16 and BB_0330 and BB_0329 and BB_A34).
- H2O [cytosol] + ATP [cytosol] + Mg [extracellular space] -> ADP [cytosol] + Phosphate [cytosol] + H+ [cytosol] + Mg [cytosol]. Mg2+-importing ATPase (EC 3.6.3.2, 7.2.2.m), no gene assigned.
- H2O [cytosol] + ATP [cytosol] + Thyminose [extracellular space] -> ADP [cytosol] + Phosphate [cytosol] + H+ [cytosol] + Thyminose [cytosol]. monosaccharide-transporting ATPase (EC 3.6.3.17), encoded by BB_0679 and BB_0678.
- H2O [cytosol] + ATP [cytosol] + Gly-Tyr [extracellular space] -> ADP [cytosol] + Phosphate [cytosol] + H+ [cytosol] + Gly-Tyr [cytosol]. Gly-Try ABC transporters (EC 3.A.1.5.-), encoded by BB_0335 or (BB_0333 and BB_0746) or BB_0334 or (BB_0328 and BB_B16 and BB_0330 and BB_0329 and BB_A34).
- H+ [cytosol] + Na+ [extracellular space] <-> H+ [extracellular space] + Na+ [cytosol]. Proton sodium antiport, encoded by BB_0447 or BB_0447.
- H2O [cytosol] + ATP [cytosol] + Ala-Leu [extracellular space] -> ADP [cytosol] + Phosphate [cytosol] + H+ [cytosol] + Ala-Leu [cytosol]. oligopeptide-transporting ATPase (EC 3.6.3.23, 3.A.1.5.-), encoded by BB_0335 or (BB_0333 and BB_0746) or BB_0334 or (BB_0328 and BB_B16 and BB_0330 and BB_0329 and BB_A34).
- H2O [cytosol] + ATP [cytosol] + gly-asp-L [extracellular space] -> ADP [cytosol] + Phosphate [cytosol] + H+ [cytosol] + gly-asp-L [cytosol]. oligopeptide-transporting ATPase (EC 3.6.3.23), encoded by BB_0335 or (BB_0333 and BB_0746) or BB_0334 or (BB_0328 and BB_B16 and BB_0330 and BB_0329 and BB_A34).
- H+ [extracellular space] + HYXN [extracellular space] <-> H+ [cytosol] + HYXN [cytosol]. Hypoxanthine ion-coupled transport, encoded by BB_B22 and BB_B23.
- H2O [cytosol] + ATP [cytosol] + gly-pro-L [extracellular space] -> ADP [cytosol] + Phosphate [cytosol] + H+ [cytosol] + gly-pro-L [cytosol]. Dipeptide transport via ABC system (gly-pro-L) (EC 3.A.1.5.-), encoded by BB_0335 or (BB_0333 and BB_0746) or BB_0334 or (BB_0328 and BB_B16 and BB_0330 and BB_0329 and BB_A34).
- H2O [cytosol] + ATP [cytosol] + D-Ribose [cytosol] -> ADP [cytosol] + Phosphate [cytosol] + H+ [cytosol] + D-Ribose [extracellular space]. D-ribose transport out via ABC system (EC 3.A.1.2.-), encoded by BB_0679 and BB_0678.
- H2O [cytosol] + ATP [cytosol] + Gly-Leu [extracellular space] -> ADP [cytosol] + Phosphate [cytosol] + H+ [cytosol] + Gly-Leu [cytosol]. Gly-Leu ABC transporters (EC 3.A.1.5.-), encoded by BB_0335 or (BB_0333 and BB_0746) or BB_0334 or (BB_0328 and BB_B16 and BB_0330 and BB_0329 and BB_A34).
- O2 [extracellular space] <-> O2 [cytosol]. O2 transport via diffusion, no gene assigned.
- H2O [cytosol] + ATP [cytosol] + gly-glu-L [extracellular space] -> ADP [cytosol] + Phosphate [cytosol] + H+ [cytosol] + gly-glu-L [cytosol]. Dipeptide transport via ABC system (gly-glu), encoded by BB_0335 or (BB_0333 and BB_0746) or BB_0334 or (BB_0328 and BB_B16 and BB_0330 and BB_0329 and BB_A34).
- H2O [cytosol] + ATP [cytosol] + Ala-Gln [extracellular space] -> ADP [cytosol] + Phosphate [cytosol] + H+ [cytosol] + Ala-Gln [cytosol]. oligopeptide-transporting ATPase (EC 3.6.3.23, 3.A.1.5.-), encoded by BB_0335 or (BB_0333 and BB_0746) or BB_0334 or (BB_0328 and BB_B16 and BB_0330 and BB_0329 and BB_A34).
- H2O [cytosol] + ATP [cytosol] + met-L-ala-L [extracellular space] -> ADP [cytosol] + Phosphate [cytosol] + H+ [cytosol] + met-L-ala-L [cytosol]. Dipeptide transport via ABC system (met-ala) (EC 3.A.1.5.-), encoded by BB_0335 or (BB_0333 and BB_0746) or BB_0334 or (BB_0328 and BB_B16 and BB_0330 and BB_0329 and BB_A34).
- H2O [cytosol] + ATP [cytosol] + gly-asn-L [extracellular space] -> ADP [cytosol] + Phosphate [cytosol] + H+ [cytosol] + gly-asn-L [cytosol]. Dipeptide transport via ABC system (gly-asn) (EC 3.A.1.5.-), encoded by BB_0335 or (BB_0333 and BB_0746) or BB_0334 or (BB_0328 and BB_B16 and BB_0330 and BB_0329 and BB_A34).
- H2O [cytosol] + ATP [cytosol] + Ala-His [extracellular space] -> ADP [cytosol] + Phosphate [cytosol] + H+ [cytosol] + Ala-His [cytosol]. oligopeptide-transporting ATPase (EC 3.6.3.23, 3.A.1.5.-), encoded by BB_0335 or (BB_0333 and BB_0746) or BB_0334 or (BB_0328 and BB_B16 and BB_0330 and BB_0329 and BB_A34).
- CO2 [extracellular space] <-> CO2 [cytosol]. CO2 transporter via diffusion, no gene assigned.
- NH3 [extracellular space] + K+ [cytosol] -> NH3 [cytosol] + K+ [extracellular space]. ammonium transport out via K+ antiport, no gene assigned.
- ADP [cytosol] + Phosphate [cytosol] + Ca2+ [extracellular space] + H+ [cytosol] -> H2O [cytosol] + ATP [cytosol] + Ca2+ [cytosol]. calcium efflux  via ABC system (EC 3.6.3.-, 3.6.3.8, 7.2.2.h), no gene assigned.
- Cl- [extracellular space] -> Cl- [cytosol]. chlorideion transport out via diffusion, no gene assigned.
- Co2+ [extracellular space] -> Co2+ [cytosol]. cobalt transport in/out via permease (no H+), no gene assigned.
- Sulfate [extracellular space] + H+ [extracellular space] -> Sulfate [cytosol] + H+ [cytosol]. sulfate transport in via proton symport (EC 2.A.53.-.-), no gene assigned.
- NH3 [extracellular space] -> NH3 [cytosol]. Ammonia transport via diffusion, no gene assigned.

Genes: BB_0335, BB_0333, BB_0746, BB_0334, BB_0328, BB_B16, BB_0330, BB_0329, BB_A34, BB_0558, BB_0452, BB_0679, BB_0678, BB_0447, BB_B22, BB_B23